One subsystem of NausubeliERTm6 (maureencarey/paradigm), a genome-scale metabolic model of an organism or community that the file does not name: 11 reactions and 2 genes.
The model file names no subsystems; reactions are grouped by the subsystem or pathway that their identifiers have in BiGG, VMH, KEGG or MetaCyc, so a group may be only a fragment of its pathway.

1. Coniferonic acid:CoA ligase (AMP-forming)
   ATP + Coniferonic acid (18:4(5Z,9Z,12Z,15Z)) + CoA => AMP + Coniferonyl-coa + H+ + Diphosphate  (cytosol)
   Genes: NESG_01649-t26_1-p1

2. Fatty acid  CoA ligase  tetradecenoate, EC 6.2.1.3
   ATP + CoA + Tetradecenoate (n-C14:1) => AMP + Diphosphate + Tetradecenoyl-CoA (n-C14:1CoA)  (cytosol)
   Genes: NESG_01649-t26_1-p1

3. Pinolenic acid:CoA ligase (AMP-forming)
   ATP + CoA + Pinolenic acid (18:3(5Z,9Z,12Z)) => AMP + Pinolenyl-coa + Diphosphate  (cytosol)
   Genes: NESG_01649-t26_1-p1

4. FAO10
   ATP + 9 CoA + 7 FAD + 8 H2O + 8 NAD+ + Octadecenoate (n-C18:1) => 9 Acetyl-CoA + AMP + 7 FADH2 + 8 H+ + 8 NADH + Diphosphate  (cytosol)

5. Fatty acid synthase  n C80   lumped reaction, EC 2.3.1.85
   Acetyl-CoA + 8 H+ + 3 Malonyl CoA C24H33N7O19P3S + 6 NADPH => 3 CO2 + 4 CoA + 2 H2O + 6 NADP+ + Octanoate (n-C8:0)  (cytosol)
   Genes: NESG_01771-t26_1-p1

6. Fatty acid synthase  n C100, EC 2.3.1.85
   3 H+ + Malonyl CoA C24H33N7O19P3S + 2 NADPH + Octanoate (n-C8:0) => CO2 + CoA + Decanoate (n-C10:0) + H2O + 2 NADP+  (cytosol)
   Genes: NESG_01771-t26_1-p1

7. Fatty acid synthase  n C120, EC 2.3.1.85
   Decanoate (n-C10:0) + 3 H+ + Malonyl CoA C24H33N7O19P3S + 2 NADPH => CO2 + CoA + Dodecanoate (n-C12:0) + H2O + 2 NADP+  (cytosol)
   Genes: NESG_01771-t26_1-p1

8. Fatty acid synthase  n C140, EC 2.3.1.85
   Dodecanoate (n-C12:0) + 3 H+ + Malonyl CoA C24H33N7O19P3S + 2 NADPH => CO2 + CoA + H2O + 2 NADP+ + Tetradecanoate (n-C14:0)  (cytosol)
   Genes: NESG_01771-t26_1-p1

9. Fatty acid synthase  n C160, EC 2.3.1.85
   3 H+ + Malonyl CoA C24H33N7O19P3S + 2 NADPH + Tetradecanoate (n-C14:0) => CO2 + CoA + H2O + Hexadecanoate (n-C16:0) + 2 NADP+  (cytosol)
   Genes: NESG_01771-t26_1-p1

10. Fatty acid synthase  n C180, EC 2.3.1.85
   3 H+ + Hexadecanoate (n-C16:0) + Malonyl CoA C24H33N7O19P3S + 2 NADPH => CO2 + CoA + H2O + 2 NADP+ + Octadecanoate (n-C18:0)  (cytosol)
   Genes: NESG_01771-t26_1-p1

11. Long-Chain-Fatty-Acid Coenzyme A Ligase
   ATP + CoA + Dodecanoate (n-C12:0) => AMP + Dodecanoyl-CoA (n-C12:0CoA) + Diphosphate  (cytosol)

Genes: NESG_01771-t26_1-p1, NESG_01649-t26_1-p1

Subsystem: Fatty Acid Metabolism